One subsystem of AGORA2 Blautia nov ERR2230075, a genome-scale metabolic model of Blautia nov ERR2230075, version 2.01: 14 reactions and 16 genes.

1. N-Acetylglucosamine 2-Epimerase, EC 5.1.3.8
   N-acetyl-D-glucosamine <=> N-acetyl-D-mannosamine  (cytosol)
   Genes: ERR2230075.contigs.RAST.CDS.3290

2. N-Acetyl-D-Mannosamine Kinase, EC 2.7.1.60
   N-acetyl-D-mannosamine + ATP => N-acetyl-D-mannosamine 6-phosphate(2-) + ADP + proton  (cytosol)
   Genes: ERR2230075.contigs.RAST.CDS.1721

3. N-acetylmannosamine 6-phosphate epimerase, EC 5.1.3.9
   N-acetyl-D-mannosamine 6-phosphate(2-) <=> N-acetyl-D-glucosamine 6-phosphate(2-)  (cytosol)
   Genes: ERR2230075.contigs.RAST.CDS.1716

4. N-Acetylglucosamine-6-Phosphate Deacetylase, EC 3.5.1.25
   N-acetyl-D-glucosamine 6-phosphate(2-) + Water => Acetate + D-Glucosamine 6-phosphate  (cytosol)
   Genes: ERR2230075.contigs.RAST.CDS.4415 or ERR2230075.contigs.RAST.CDS.2295

5. Glucosamine-6-Phosphate Deaminase, EC 3.5.99.6
   D-Glucosamine 6-phosphate + Water => D-Fructose 6-phosphate + Ammonium  (cytosol)
   Genes: ERR2230075.contigs.RAST.CDS.593 or ERR2230075.contigs.RAST.CDS.4414

6. Glutamine-Fructose-6-Phosphate Transaminase, EC 2.6.1.16
   D-Fructose 6-phosphate + L-glutamine => D-Glucosamine 6-phosphate + L-glutamate  (cytosol)
   Genes: ERR2230075.contigs.RAST.CDS.1404

7. UDP-N-acetyl-D-glucosamine 2-epimerase (Hydrolysis), EC 3.2.1.183, 5.1.3.14, 5.1.3.7
   Water + UDP-N-acetyl-alpha-D-glucosamine(2-) <=> N-acetyl-D-mannosamine + proton + UDP  (cytosol)
   Genes: ERR2230075.contigs.RAST.CDS.550

8. N-Acetylneuraminate lyase, EC 4.1.3.3
   N-acetylneuraminate => N-acetyl-D-mannosamine + Pyruvate  (cytosol)
   Genes: ERR2230075.contigs.RAST.CDS.1715

9. UDP-N-Acetylglucosamine Diphosphorylase, EC 2.7.7.23
   N-Acetyl-D-glucosamine 1-phosphate + proton + UTP => Diphosphate + UDP-N-acetyl-alpha-D-glucosamine(2-)  (cytosol)
   Genes: ERR2230075.contigs.RAST.CDS.255 and unknown gene

10. UDP-N-acetylglucosamine 2-epimerase, EC 5.1.3.14
   UDP-N-acetyl-alpha-D-glucosamine(2-) <=> UDP-N-acetyl-D-mannosamine  (cytosol)
   Genes: ERR2230075.contigs.RAST.CDS.550

11. beta-1,4-N-acetylmannosaminyltransferase, EC 2.4.1.187
   UDP-N-acetyl-D-mannosamine + Undecaprenyl diphospho N-acetyl-glucosamine <=> N-Acetyl-beta-D-mannosaminyl-1,4-N-acetyl-D- glucosaminyldiphosphoundecaprenol + proton + UDP  (cytosol)

12. UDP-N-Acetylglucosamine 4-Epimerase, EC 5.1.3.7
   UDP-N-acetyl-alpha-D-glucosamine(2-) <=> UDP-N-acetyl-D-galactosamine(2-)  (cytosol)
   Genes: ERR2230075.contigs.RAST.CDS.1614 or ERR2230075.contigs.RAST.CDS.606

13. UDP-N-acetylglucosamine 1-carboxyvinyltransferase (EC 2.5.1.7)
   Phosphoenolpyruvate + UDP-N-acetyl-alpha-D-glucosamine(2-) <=> hydrogenphosphate + UDP-N-acetyl-3-O-(1-carboxyvinyl)-D-glucosamine  (cytosol)
   Genes: ERR2230075.contigs.RAST.CDS.1267 or ERR2230075.contigs.RAST.CDS.1182

14. UDPgalactopyranose mutase, EC 5.4.99.9
   UDP-D-galactose(2-) => UDP-D-galacto-1,4-furanose  (cytosol)
   Genes: ERR2230075.contigs.RAST.CDS.1130

Subsystem: Aminosugar metabolism